Reactions with no subsystem in Latilactobacillus curvatus (part 2 of 2)
Subsystem of Latilactobacillus_curvatus_ELA214061__testmultiplegenomes.RAST.fbamodel (TheMEMOLab/SalmonMicrobialGenomeAtlas_SMGA), a genome-scale metabolic model of Latilactobacillus curvatus. It holds 209 reactions and 167 genes.

reaction | equation | compartment | EC | gene rule | PMID
rxn10291_c0: stearoyl-lipoteichoic acid synthesis (n=24), linked, unsubstituted | 24 CDPglycerol + Diglucosyl-1,2 distearoylglycerol ⇌ 24 CMP + 24 H+ + Stearoyllipoteichoic acid (n=24), linked, unsubstituted | cytosol_0 | 2.7.8.12 | Latilactobacillus_curvatus_ELA214061__testmultiplegenomes.RAST.CDS.1653 | -
rxn10309_c0: stearoyl-lipoteichoic acid synthesis (n=24), linked, N-acetylglucosamine substituted | 24 UDP-N-acetylglucosamine + Stearoyllipoteichoic acid (n=24), linked, unsubstituted ⇌ 24 UDP + Stearoyllipoteichoic acid (n=24), linked, N-acetyl-D-glucosamine | cytosol_0 | 2.7.8.- | Latilactobacillus_curvatus_ELA214061__testmultiplegenomes.RAST.CDS.959 | -
rxn10300_c0: stearoyl-lipoteichoic acid synthesis (n=24), linked, glucose substituted | 24 UDP-glucose + Stearoyllipoteichoic acid (n=24), linked, unsubstituted ⇌ 24 UDP + Stearoyllipoteichoic acid (n=24), linked, glucose substituted | cytosol_0 | 2.4.1.52 | Latilactobacillus_curvatus_ELA214061__testmultiplegenomes.RAST.CDS.1656 | -
rxn10318_c0: stearoyl-lipoteichoic acid synthesis (n=24), unlinked, D-alanine substituted | 24 ATP + 24 D-Alanine + Stearoyllipoteichoic acid (n=24), linked, unsubstituted → 24 PPi + 24 AMP + 48 H+ + Stearoyllipoteichoic acid (n=24), linked, D-alanine substituted | cytosol_0 | - | Latilactobacillus_curvatus_ELA214061__testmultiplegenomes.RAST.CDS.1288 | -
rxn09562_c0: guanylate kinase (GMP:dATP) | H+ + dATP + GMP ⇌ GDP + dADP | cytosol_0 | - | Latilactobacillus_curvatus_ELA214061__testmultiplegenomes.RAST.CDS.1727 or Latilactobacillus_curvatus_ELA214061__testmultiplegenomes.RAST.CDS.145 | -
rxn13784_c0: RNA transcription | → RNA transcription | cytosol_0 | - | Latilactobacillus_curvatus_ELA214061__testmultiplegenomes.RAST.CDS.123 and Latilactobacillus_curvatus_ELA214061__testmultiplegenomes.RAST.CDS.1067 and (Latilactobacillus_curvatus_ELA214061__testmultiplegenomes.RAST.CDS.329 or Latilactobacillus_curvatus_ELA214061__testmultiplegenomes.RAST.CDS.1034 or Latilactobacillus_curvatus_ELA214061__testmultiplegenomes.RAST.CDS.1035) and Latilactobacillus_curvatus_ELA214061__testmultiplegenomes.RAST.CDS.259 and Latilactobacillus_curvatus_ELA214061__testmultiplegenomes.RAST.CDS.1557 and (Latilactobacillus_curvatus_ELA214061__testmultiplegenomes.RAST.CDS.1035 or Latilactobacillus_curvatus_ELA214061__testmultiplegenomes.RAST.CDS.1034 or Latilactobacillus_curvatus_ELA214061__testmultiplegenomes.RAST.CDS.329) and Latilactobacillus_curvatus_ELA214061__testmultiplegenomes.RAST.CDS.1217 and Latilactobacillus_curvatus_ELA214061__testmultiplegenomes.RAST.CDS.1556 and Latilactobacillus_curvatus_ELA214061__testmultiplegenomes.RAST.CDS.1550 | -
rxn08893_c0: murein D,D-carboxypeptidase (murein5p4p) (periplasm) | H2O + two linked disacharide pentapeptide and tetrapeptide murein units (uncrosslinked, middle of chain) ⇌ D-Alanine + two linked disacharide tetrapeptide murein units (uncrosslinked, middle of chain) | cytosol_0 | 3.4.16.4 | Latilactobacillus_curvatus_ELA214061__testmultiplegenomes.RAST.CDS.752 or Latilactobacillus_curvatus_ELA214061__testmultiplegenomes.RAST.CDS.457 | -
rxn10317_c0: myristoyl-lipoteichoic acid synthesis (n=24), unlinked, D-alanine substituted | 24 ATP + 24 D-Alanine + Myristoyllipoteichoic acid (n=24), linked, unsubstituted → 24 PPi + 24 AMP + 50 H+ + Myristoyllipoteichoic acid (n=24), linked, D-alanine substituted | cytosol_0 | - | Latilactobacillus_curvatus_ELA214061__testmultiplegenomes.RAST.CDS.1288 | -
rxn10322_c0: isopentadecanoyl-lipoteichoic acid synthesis (n=24), unlinked, D-alanine substituted | 24 ATP + 24 D-Alanine + Isopentadecanoyllipoteichoic acid (n=24), linked, unsubstituted → 24 PPi + 24 AMP + 48 H+ + Isopentadecanoyllipoteichoic acid (n=24), linked, D-alanine substituted | cytosol_0 | - | Latilactobacillus_curvatus_ELA214061__testmultiplegenomes.RAST.CDS.1288 | -
rxn10321_c0: isotetradecanoyl-lipoteichoic acid synthesis (n=24), unlinked, D-alanine substituted | 24 ATP + 24 D-Alanine + Isotetradecanoyllipoteichoic acid (n=24), linked, unsubstituted → 24 PPi + 24 AMP + 48 H+ + Isotetradecanoyllipoteichoic acid (n=24), linked, D-alanine substituted | cytosol_0 | - | Latilactobacillus_curvatus_ELA214061__testmultiplegenomes.RAST.CDS.1288 | -
rxn09359_c0: UDP-N-acetylmuramoyl-L-alanyl-D-gamma-glutamyl-meso-2,6-diaminopimelate-D-alanine L,D-carboxypeptidase | H2O + UDP-N-acetylmuramoyl-L-alanyl-D-gamma-glutamyl-meso-2,6-diaminopimelate-D-alanine ⇌ D-Alanine + UDP-N-acetylmuramoyl-L-alanyl-D-gamma-glutamyl-meso-2-6-diaminopimelate | cytosol_0 | - | Latilactobacillus_curvatus_ELA214061__testmultiplegenomes.RAST.CDS.947 | -
rxn10316_c0: palmitoyl-lipoteichoic acid synthesis (n=24), unlinked, D-alanine substituted | 24 ATP + 24 D-Alanine + Palmitoyllipoteichoic acid (n=24), linked, unsubstituted → 24 PPi + 24 AMP + 48 H+ + Palmitoyllipoteichoic acid (n=24), linked, D-alanine substituted | cytosol_0 | - | Latilactobacillus_curvatus_ELA214061__testmultiplegenomes.RAST.CDS.1288 | -
rxn10323_c0: anteisopentadecanoyl-lipoteichoic acid synthesis (n=24), unlinked, D-alanine substituted | 24 ATP + 24 D-Alanine + Anteisopentadecanoyllipoteichoic acid (n=24), linked, unsubstituted → 24 PPi + 24 AMP + 47 H+ + Anteisopentadecanoyllipoteichoic acid (n=24), linked, D-alanine substituted | cytosol_0 | - | Latilactobacillus_curvatus_ELA214061__testmultiplegenomes.RAST.CDS.1288 | -
rxn10191_c0: D-alanine-poly(phosphoribitol) ligase | 45 ATP + 45 D-Alanine + Prenol-45n teichoic acid → 45 PPi + 45 AMP + 90 H+ + Prenol-45n teichoic acid-alanine substituted | cytosol_0 | 6.1.1.13 | Latilactobacillus_curvatus_ELA214061__testmultiplegenomes.RAST.CDS.1289 and Latilactobacillus_curvatus_ELA214061__testmultiplegenomes.RAST.CDS.1291 and Latilactobacillus_curvatus_ELA214061__testmultiplegenomes.RAST.CDS.1290 and Latilactobacillus_curvatus_ELA214061__testmultiplegenomes.RAST.CDS.1288 | -
rxn08890_c0: murein D,D-carboxypeptidase (murein5px4p) (periplasm) | H2O + two disacharide linked murein units, pentapeptide crosslinked tetrapeptide (A2pm->D-ala) (middle of chain) ⇌ D-Alanine + two disacharide linked murein units, tetrapeptide corsslinked tetrapeptide (A2pm->D-ala) (middle of chain) | cytosol_0 | 3.4.16.4 | Latilactobacillus_curvatus_ELA214061__testmultiplegenomes.RAST.CDS.457 or Latilactobacillus_curvatus_ELA214061__testmultiplegenomes.RAST.CDS.752 | -
rxn10320_c0: anteisoheptadecanoyl-lipoteichoic acid synthesis (n=24), unlinked, D-alanine substituted | 24 ATP + 24 D-Alanine + Anteisoheptadecanoyllipoteichoic acid (n=24), linked, unsubstituted → 24 PPi + 24 AMP + 48 H+ + Anteisoheptadecanoyllipoteichoic acid (n=24), linked, D-alanine substituted | cytosol_0 | - | Latilactobacillus_curvatus_ELA214061__testmultiplegenomes.RAST.CDS.1288 | -
rxn01133_c0: Acetyl-CoA:maltose O-acetyltransferase | Acetyl-CoA + Maltose → CoA + Acetyl-maltose | cytosol_0 | 2.3.1.79 | Latilactobacillus_curvatus_ELA214061__testmultiplegenomes.RAST.CDS.1477 | -
rxn12643_c0: aminopeptidase | H2O + Ala-Leu → L-Alanine + L-Leucine | cytosol_0 | 3.4.13.18 | Latilactobacillus_curvatus_ELA214061__testmultiplegenomes.RAST.CDS.1435 | -
rxn10294_c0: isotetradecanoyl-lipoteichoic acid synthesis (n=24), linked, unsubstituted | 24 CDPglycerol + Diglucosyl-1,2 diisotetradecanoylglycerol ⇌ 24 CMP + 24 H+ + Isotetradecanoyllipoteichoic acid (n=24), linked, unsubstituted | cytosol_0 | 2.7.8.12 | Latilactobacillus_curvatus_ELA214061__testmultiplegenomes.RAST.CDS.1653 | -
rxn10303_c0: isotetradecanoyl-lipoteichoic acid synthesis (n=24), linked, glucose substituted | 24 UDP-glucose + Isotetradecanoyllipoteichoic acid (n=24), linked, unsubstituted ⇌ 24 UDP + Isotetradecanoyllipoteichoic acid (n=24), linked, glucose substituted | cytosol_0 | 2.4.1.52 | Latilactobacillus_curvatus_ELA214061__testmultiplegenomes.RAST.CDS.1656 | -
rxn10312_c0: isotetradecanoyl-lipoteichoic acid synthesis (n=24), linked, N-acetylglucosamine substituted | 24 UDP-N-acetylglucosamine + Isotetradecanoyllipoteichoic acid (n=24), linked, unsubstituted ⇌ 24 UDP + Isotetradecanoyllipoteichoic acid (n=24), linked, N-acetyl-D-glucosamine | cytosol_0 | 2.7.8.- | Latilactobacillus_curvatus_ELA214061__testmultiplegenomes.RAST.CDS.959 | -
rxn13782_c0: Protein biosynthesis | → Protein biosynthesis | cytosol_0 | - | (Latilactobacillus_curvatus_ELA214061__testmultiplegenomes.RAST.CDS.1061 and Latilactobacillus_curvatus_ELA214061__testmultiplegenomes.RAST.CDS.403 and Latilactobacillus_curvatus_ELA214061__testmultiplegenomes.RAST.CDS.1502 and Latilactobacillus_curvatus_ELA214061__testmultiplegenomes.RAST.CDS.1076 and Latilactobacillus_curvatus_ELA214061__testmultiplegenomes.RAST.CDS.794 and Latilactobacillus_curvatus_ELA214061__testmultiplegenomes.RAST.CDS.1056 and Latilactobacillus_curvatus_ELA214061__testmultiplegenomes.RAST.CDS.160 and Latilactobacillus_curvatus_ELA214061__testmultiplegenomes.RAST.CDS.1828 and Latilactobacillus_curvatus_ELA214061__testmultiplegenomes.RAST.CDS.1059 and Latilactobacillus_curvatus_ELA214061__testmultiplegenomes.RAST.CDS.1206 and Latilactobacillus_curvatus_ELA214061__testmultiplegenomes.RAST.CDS.158 and Latilactobacillus_curvatus_ELA214061__testmultiplegenomes.RAST.CDS.1536 and Latilactobacillus_curvatus_ELA214061__testmultiplegenomes.RAST.CDS.1046 and Latilactobacillus_curvatus_ELA214061__testmultiplegenomes.RAST.CDS.534 and Latilactobacillus_curvatus_ELA214061__testmultiplegenomes.RAST.CDS.1044 and Latilactobacillus_curvatus_ELA214061__testmultiplegenomes.RAST.CDS.1872 and Latilactobacillus_curvatus_ELA214061__testmultiplegenomes.RAST.CDS.1058 and Latilactobacillus_curvatus_ELA214061__testmultiplegenomes.RAST.CDS.1045 and Latilactobacillus_curvatus_ELA214061__testmultiplegenomes.RAST.CDS.430 and Latilactobacillus_curvatus_ELA214061__testmultiplegenomes.RAST.CDS.1129 and Latilactobacillus_curvatus_ELA214061__testmultiplegenomes.RAST.CDS.1488 and Latilactobacillus_curvatus_ELA214061__testmultiplegenomes.RAST.CDS.407 and Latilactobacillus_curvatus_ELA214061__testmultiplegenomes.RAST.CDS.1054 and Latilactobacillus_curvatus_ELA214061__testmultiplegenomes.RAST.CDS.1300 and Latilactobacillus_curvatus_ELA214061__testmultiplegenomes.RAST.CDS.1198 and Latilactobacillus_curvatus_ELA214061__testmultiplegenomes.RAST.CDS.112 and Latilactobacillus_curvatus_ELA214061__testmultiplegenomes.RAST.CDS.511 and Latilactobacillus_curvatus_ELA214061__testmultiplegenomes.RAST.CDS.1060 and Latilactobacillus_curvatus_ELA214061__testmultiplegenomes.RAST.CDS.1048 and Latilactobacillus_curvatus_ELA214061__testmultiplegenomes.RAST.CDS.236 and Latilactobacillus_curvatus_ELA214061__testmultiplegenomes.RAST.CDS.504 and Latilactobacillus_curvatus_ELA214061__testmultiplegenomes.RAST.CDS.1037 and Latilactobacillus_curvatus_ELA214061__testmultiplegenomes.RAST.CDS.1181 and Latilactobacillus_curvatus_ELA214061__testmultiplegenomes.RAST.CDS.1066 and Latilactobacillus_curvatus_ELA214061__testmultiplegenomes.RAST.CDS.1051 and Latilactobacillus_curvatus_ELA214061__testmultiplegenomes.RAST.CDS.1213 and Latilactobacillus_curvatus_ELA214061__testmultiplegenomes.RAST.CDS.1214 and Latilactobacillus_curvatus_ELA214061__testmultiplegenomes.RAST.CDS.1065 and Latilactobacillus_curvatus_ELA214061__testmultiplegenomes.RAST.CDS.1068 and Latilactobacillus_curvatus_ELA214061__testmultiplegenomes.RAST.CDS.1075 and Latilactobacillus_curvatus_ELA214061__testmultiplegenomes.RAST.CDS.1827 and Latilactobacillus_curvatus_ELA214061__testmultiplegenomes.RAST.CDS.1540 and Latilactobacillus_curvatus_ELA214061__testmultiplegenomes.RAST.CDS.1049 and Latilactobacillus_curvatus_ELA214061__testmultiplegenomes.RAST.CDS.1042 and Latilactobacillus_curvatus_ELA214061__testmultiplegenomes.RAST.CDS.1047 and Latilactobacillus_curvatus_ELA214061__testmultiplegenomes.RAST.CDS.900 and Latilactobacillus_curvatus_ELA214061__testmultiplegenomes.RAST.CDS.736 and Latilactobacillus_curvatus_ELA214061__testmultiplegenomes.RAST.CDS.1055 and Latilactobacillus_curvatus_ELA214061__testmultiplegenomes.RAST.CDS.901 and Latilactobacillus_curvatus_ELA214061__testmultiplegenomes.RAST.CDS.1050 and Latilactobacillus_curvatus_ELA214061__testmultiplegenomes.RAST.CDS.515 and Latilactobacillus_curvatus_ELA214061__testmultiplegenomes.RAST.CDS.1549 and Latilactobacillus_curvatus_ELA214061__testmultiplegenomes.RAST.CDS.514 and (Latilactobacillus_curvatus_ELA214061__testmultiplegenomes.RAST.CDS.535 or Latilactobacillus_curvatus_ELA214061__testmultiplegenomes.RAST.CDS.192) and Latilactobacillus_curvatus_ELA214061__testmultiplegenomes.RAST.CDS.134 and Latilactobacillus_curvatus_ELA214061__testmultiplegenomes.RAST.CDS.1043 and Latilactobacillus_curvatus_ELA214061__testmultiplegenomes.RAST.CDS.141 and (Latilactobacillus_curvatus_ELA214061__testmultiplegenomes.RAST.CDS.574 or Latilactobacillus_curvatus_ELA214061__testmultiplegenomes.RAST.CDS.398) and Latilactobacillus_curvatus_ELA214061__testmultiplegenomes.RAST.CDS.1038 and Latilactobacillus_curvatus_ELA214061__testmultiplegenomes.RAST.CDS.116 and Latilactobacillus_curvatus_ELA214061__testmultiplegenomes.RAST.CDS.472 and Latilactobacillus_curvatus_ELA214061__testmultiplegenomes.RAST.CDS.768 and Latilactobacillus_curvatus_ELA214061__testmultiplegenomes.RAST.CDS.762 and Latilactobacillus_curvatus_ELA214061__testmultiplegenomes.RAST.CDS.1057 and Latilactobacillus_curvatus_ELA214061__testmultiplegenomes.RAST.CDS.21 and Latilactobacillus_curvatus_ELA214061__testmultiplegenomes.RAST.CDS.815 and Latilactobacillus_curvatus_ELA214061__testmultiplegenomes.RAST.CDS.442 and Latilactobacillus_curvatus_ELA214061__testmultiplegenomes.RAST.CDS.627 and Latilactobacillus_curvatus_ELA214061__testmultiplegenomes.RAST.CDS.1829 and Latilactobacillus_curvatus_ELA214061__testmultiplegenomes.RAST.CDS.1175 and Latilactobacillus_curvatus_ELA214061__testmultiplegenomes.RAST.CDS.1052 and Latilactobacillus_curvatus_ELA214061__testmultiplegenomes.RAST.CDS.1538 and Latilactobacillus_curvatus_ELA214061__testmultiplegenomes.RAST.CDS.1053) or Latilactobacillus_curvatus_ELA214061__testmultiplegenomes.RAST.CDS.499 or Latilactobacillus_curvatus_ELA214061__testmultiplegenomes.RAST.CDS.402 or Latilactobacillus_curvatus_ELA214061__testmultiplegenomes.RAST.CDS.408 | -
rxn03269_c0: dTDP-6-deoxy-L-mannose:NADP+ 4-oxidoreductase | NADP + GDP-L-rhamnose ⇌ NADPH + H+ + GDP-4-oxo-L-rhamnose | cytosol_0 | 1.1.1.133 | Latilactobacillus_curvatus_ELA214061__testmultiplegenomes.RAST.CDS.1449 | -
rxn08073_c0: N-Acetyl-D-glucosamine(anhydrous)N-Acetylmuramyl-tripeptide amidase | H2O + N-Acetyl-D-glucosamine(anhydrous)N-Acetylmuramyl-tripeptide ⇌ L-alanine-D-glutamate-meso-2,6-diaminoheptanedioate + N-Acetyl-D-glucosamine(anhydrous)N-Acetylmuramic acid | cytosol_0 | - | Latilactobacillus_curvatus_ELA214061__testmultiplegenomes.RAST.CDS.1196 or Latilactobacillus_curvatus_ELA214061__testmultiplegenomes.RAST.CDS.57 | -
rxn08123_c0: anhydrous-N-Acetylmuramyl-tripeptide amidase | H2O + 1,6-anhydrous-N-Acetylmuramyl-tripeptide ⇌ L-alanine-D-glutamate-meso-2,6-diaminoheptanedioate + 1,6-anhydrous-N-Acetylmuramate | cytosol_0 | - | Latilactobacillus_curvatus_ELA214061__testmultiplegenomes.RAST.CDS.57 or Latilactobacillus_curvatus_ELA214061__testmultiplegenomes.RAST.CDS.1196 | -
rxn08124_c0: anhydrous-N-Acetylmuramyl-tetrapeptide amidase | H2O + 1,6-anhydrous-N-Acetylmuramyl-tetrapeptide ⇌ L-alanine-D-glutamate-meso-2,6-diaminoheptanedioate-D-alanine + 1,6-anhydrous-N-Acetylmuramate | cytosol_0 | - | Latilactobacillus_curvatus_ELA214061__testmultiplegenomes.RAST.CDS.57 or Latilactobacillus_curvatus_ELA214061__testmultiplegenomes.RAST.CDS.1196 | -
rxn10258_c0: isohexadecanoyl-Diacylglycerol kinase | ATP + 1,2-Diisohexadecanoyl-sn-glycerol → ADP + 1,2-diisohexadecanoyl-sn-glycerol 3-phosphate | cytosol_0 | 2.7.1.107 | Latilactobacillus_curvatus_ELA214061__testmultiplegenomes.RAST.CDS.1210 | -
rxn10225_c0: isohexadecanoyl-phosphatidate cytidylyltransferase | CTP + 1,2-diisohexadecanoyl-sn-glycerol 3-phosphate → PPi + H+ + CDP-1,2-diisohexadecanoylglycerol | cytosol_0 | 2.7.7.41 | Latilactobacillus_curvatus_ELA214061__testmultiplegenomes.RAST.CDS.243 | -
rxn08847_c0: Lysophospholipase L2 (2-acylglycerophosphoglycerol, n-C14:1) | H2O + 2-Acyl-sn-glycero-3-phosphoglycerol tetradec-7-enoyl → H+ + Glycerophosphoglycerol + tetradecenoate | cytosol_0 | 3.1.1.5 | Latilactobacillus_curvatus_ELA214061__testmultiplegenomes.RAST.CDS.1492 | -
rxn08299_c0: diacylglycerol kinase (n-C18:0) | ATP + 1,2-Diacyl-sn-glycerol dioctadecanoyl → ADP + 1,2-dioctadecanoyl-sn-glycerol 3-phosphate | cytosol_0 | 2.7.1.107 | Latilactobacillus_curvatus_ELA214061__testmultiplegenomes.RAST.CDS.1210 | -
rxn08311_c0: CDP-diacylglycerol synthetase (n-C18:0) | CTP + 1,2-dioctadecanoyl-sn-glycerol 3-phosphate → PPi + H+ + CDP-1,2-dioctadecanoylglycerol | cytosol_0 | 2.7.7.41 | Latilactobacillus_curvatus_ELA214061__testmultiplegenomes.RAST.CDS.243 | -
rxn01103_c0: 3-Phospho-D-glyceroyl phosphate phosphohydrolase | H2O + 1,3-Bisphospho-D-glycerate → Phosphate + H+ + 3-Phosphoglycerate | cytosol_0 | 3.6.1.7 | Latilactobacillus_curvatus_ELA214061__testmultiplegenomes.RAST.CDS.530 | -
rxn00547_c0: ATP:D-fructose 6-phosphotransferase | ATP + D-Fructose → ADP + H+ + D-fructose-6-phosphate | cytosol_0 | 2.7.1.1, 2.7.1.4 | Latilactobacillus_curvatus_ELA214061__testmultiplegenomes.RAST.CDS.1587 | -
rxn00558_c0: D glucose 6 phosphate aldose ketose isomerase | D-glucose-6-phosphate ⇌ D-fructose-6-phosphate | cytosol_0 | 5.3.1.9 | Latilactobacillus_curvatus_ELA214061__testmultiplegenomes.RAST.CDS.310 | -
rxn00559_c0: D mannose 6 phosphate aldose ketose isomerase | D-mannose-6-phosphate ⇌ D-fructose-6-phosphate | cytosol_0 | 5.3.1.8 | Latilactobacillus_curvatus_ELA214061__testmultiplegenomes.RAST.CDS.345 | -
rxn08025_c0: Arbutin 6-phosphate glucohydrolase | H2O + Arbutin-6P ⇌ D-glucose-6-phosphate + Quinol | cytosol_0 | 3.2.1.86 | Latilactobacillus_curvatus_ELA214061__testmultiplegenomes.RAST.CDS.1079 or Latilactobacillus_curvatus_ELA214061__testmultiplegenomes.RAST.CDS.1420 or Latilactobacillus_curvatus_ELA214061__testmultiplegenomes.RAST.CDS.369 or Latilactobacillus_curvatus_ELA214061__testmultiplegenomes.RAST.CDS.375 or Latilactobacillus_curvatus_ELA214061__testmultiplegenomes.RAST.CDS.370 or Latilactobacillus_curvatus_ELA214061__testmultiplegenomes.RAST.CDS.811 | -
rxn09992_c0: 6 phospho beta glucosidase | H2O + Salicin-6P → D-glucose-6-phosphate + Saligenin | cytosol_0 | - | Latilactobacillus_curvatus_ELA214061__testmultiplegenomes.RAST.CDS.1420 or Latilactobacillus_curvatus_ELA214061__testmultiplegenomes.RAST.CDS.1079 or Latilactobacillus_curvatus_ELA214061__testmultiplegenomes.RAST.CDS.369 or Latilactobacillus_curvatus_ELA214061__testmultiplegenomes.RAST.CDS.375 or Latilactobacillus_curvatus_ELA214061__testmultiplegenomes.RAST.CDS.370 or Latilactobacillus_curvatus_ELA214061__testmultiplegenomes.RAST.CDS.811 | -
rxn10253_c0: isoheptadecanoyl-Diacylglycerol kinase | ATP + 1,2-Diisoheptadecanoyl-sn-glycerol ⇌ ADP + 1,2-diisoheptadecanoyl-sn-glycerol 3-phosphate | cytosol_0 | 2.7.1.107 | Latilactobacillus_curvatus_ELA214061__testmultiplegenomes.RAST.CDS.1210 | -
rxn10220_c0: isoheptadecanoyl-phosphatidate cytidylyltransferase | CTP + 1,2-diisoheptadecanoyl-sn-glycerol 3-phosphate → PPi + H+ + CDP-1,2-diisoheptadecanoylglycerol | cytosol_0 | 2.7.7.41 | Latilactobacillus_curvatus_ELA214061__testmultiplegenomes.RAST.CDS.243 | -
rxn04132_c0: rxn04132 | H2O + 5-Hydroxyisourate → CO2 + H+ + (R)-Allantoin | cytosol_0 | - | unknown gene | -
rxn10257_c0: anteisopentadecanoyl-Diacylglycerol kinase | ATP + 1,2-Dianteisopentadecanoyl-sn-glycerol ⇌ ADP + 1,2-dianteisopentadecanoyl-sn-glycerol 3-phosphate | cytosol_0 | 2.7.1.107 | Latilactobacillus_curvatus_ELA214061__testmultiplegenomes.RAST.CDS.1210 | -
rxn10224_c0: anteisopentadecanoyl-phosphatidate cytidylyltransferase | CTP + 1,2-dianteisopentadecanoyl-sn-glycerol 3-phosphate → PPi + H+ + CDP-1,2-dianteisopentadecanoylglycerol | cytosol_0 | 2.7.7.41 | Latilactobacillus_curvatus_ELA214061__testmultiplegenomes.RAST.CDS.243 | -
rxn09010_c0: 5'-nucleotidase (dIMP) | H2O + dIMP → Phosphate + Deoxyinosine | cytosol_0 | 3.1.3.5 | Latilactobacillus_curvatus_ELA214061__testmultiplegenomes.RAST.CDS.988 | -
rxn10296_c0: anteisopentadecanoyl-lipoteichoic acid synthesis (n=24), linked, unsubstituted | 24 CDPglycerol + Diglucosyl-1,2 dianteisopentadecanoylglycerol ⇌ 24 CMP + 24 H+ + Anteisopentadecanoyllipoteichoic acid (n=24), linked, unsubstituted | cytosol_0 | 2.7.8.12 | Latilactobacillus_curvatus_ELA214061__testmultiplegenomes.RAST.CDS.1653 | -
rxn10314_c0: anteisopentadecanoyl-lipoteichoic acid synthesis (n=24), linked, N-acetylglucosamine substituted | 24 UDP-N-acetylglucosamine + Anteisopentadecanoyllipoteichoic acid (n=24), linked, unsubstituted ⇌ 24 UDP + Anteisopentadecanoyllipoteichoic acid (n=24), linked, N-acetyl-D-glucosamine | cytosol_0 | 2.7.8.- | Latilactobacillus_curvatus_ELA214061__testmultiplegenomes.RAST.CDS.959 | -
rxn10293_c0: anteisoheptadecanoyl-lipoteichoic acid synthesis (n=24), linked, unsubstituted | 24 CDPglycerol + Diglucosyl-1,2 dianteisoheptadecanoylglycerol ⇌ 24 CMP + 24 H+ + Anteisoheptadecanoyllipoteichoic acid (n=24), linked, unsubstituted | cytosol_0 | 2.7.8.12 | Latilactobacillus_curvatus_ELA214061__testmultiplegenomes.RAST.CDS.1653 | -
rxn08840_c0: Lysophospholipase L2 (2-acylglycerophosphoethanolamine, n-C14:1) | H2O + 2-Acyl-sn-glycero-3-phosphoethanolamine tetradec-7-enoyl → H+ + Glycerophosphoethanolamine + tetradecenoate | cytosol_0 | 3.1.1.5 | Latilactobacillus_curvatus_ELA214061__testmultiplegenomes.RAST.CDS.1492 | -
rxn03892_c0: PPTT | Isopentenyldiphosphate + pendp → PPi + H+ + all-trans-Hexaprenyl diphosphate | cytosol_0 | 2.5.1.-, 2.5.1.33 | Latilactobacillus_curvatus_ELA214061__testmultiplegenomes.RAST.CDS.393 or Latilactobacillus_curvatus_ELA214061__testmultiplegenomes.RAST.CDS.392 | -
rxn03891_c0: trans-hexaprenyltranstransferase | Isopentenyldiphosphate + all-trans-Hexaprenyl diphosphate → PPi + H+ + all-trans-Heptaprenyl diphosphate | cytosol_0 | 2.5.1.-, 2.5.1.30 | Latilactobacillus_curvatus_ELA214061__testmultiplegenomes.RAST.CDS.393 and Latilactobacillus_curvatus_ELA214061__testmultiplegenomes.RAST.CDS.392 | -
rxn12008_c0: rxn12008 | Isopentenyldiphosphate + all-trans-Heptaprenyl diphosphate → PPi + H+ + Farnesylfarnesylgeraniol | cytosol_0 | 2.5.1.- | unknown gene | -
rxn10295_c0: isopentadecanoyl-lipoteichoic acid synthesis (n=24), linked, unsubstituted | 24 CDPglycerol + Diglucosyl-1,2 diisopentadecanoylglycerol ⇌ 24 CMP + 24 H+ + Isopentadecanoyllipoteichoic acid (n=24), linked, unsubstituted | cytosol_0 | 2.7.8.12 | Latilactobacillus_curvatus_ELA214061__testmultiplegenomes.RAST.CDS.1653 | -
rxn10313_c0: isopentadecanoyl-lipoteichoic acid synthesis (n=24), linked, N-acetylglucosamine substituted | 24 UDP-N-acetylglucosamine + Isopentadecanoyllipoteichoic acid (n=24), linked, unsubstituted ⇌ 24 UDP + Isopentadecanoyllipoteichoic acid (n=24), linked, N-acetyl-D-glucosamine | cytosol_0 | 2.7.8.- | Latilactobacillus_curvatus_ELA214061__testmultiplegenomes.RAST.CDS.959 | -
rxn08819_c0: Lysophospholipase L2 (2-acylglycerophosphotidate, n-C14:1) | H2O + 2-tetradec-7-enoyl-sn-glycerol 3-phosphate → 2 H+ + Glycerol-3-phosphate + tetradecenoate | cytosol_0 | 3.1.1.5 | Latilactobacillus_curvatus_ELA214061__testmultiplegenomes.RAST.CDS.1492 | -
rxn08898_c0: murein D,D-endopeptidase (murein4px4px4p) (periplasm) | H2O + three disacharide linked murein units (tetrapeptide crosslinked tetrapeptide (A2pm->D-ala) & tetrapeptide corsslinked tetrapeptide (A2pm->D-ala)) (middle of chain) ⇌ three disacharide linked murein units (tetrapeptide crosslinked tetrapeptide (A2pm->D-ala), one uncrosslinked tetrapaptide) (middle of chain) | cytosol_0 | - | Latilactobacillus_curvatus_ELA214061__testmultiplegenomes.RAST.CDS.457 or Latilactobacillus_curvatus_ELA214061__testmultiplegenomes.RAST.CDS.752 | -
rxn08294_c0: diacylglycerol kinase (n-C12:0) | ATP + 1,2-Diacyl-sn-glycerol didodecanoyl → ADP + 1,2-didodecanoyl-sn-glycerol 3-phosphate | cytosol_0 | 2.7.1.107 | Latilactobacillus_curvatus_ELA214061__testmultiplegenomes.RAST.CDS.1210 | -
rxn08306_c0: CDP-diacylglycerol synthetase (n-C12:0) | CTP + 1,2-didodecanoyl-sn-glycerol 3-phosphate → PPi + H+ + CDP-1,2-didodecanoylglycerol | cytosol_0 | 2.7.7.41 | Latilactobacillus_curvatus_ELA214061__testmultiplegenomes.RAST.CDS.243 | -
rxn00608_c0: 6 phospho beta D glucosyl 1 4 D glucose 6 phosphoglucohydrolase | H2O + cellobiose 6-phoshate → D-Glucose + D-glucose-6-phosphate | cytosol_0 | 3.2.1.86 | Latilactobacillus_curvatus_ELA214061__testmultiplegenomes.RAST.CDS.370 or Latilactobacillus_curvatus_ELA214061__testmultiplegenomes.RAST.CDS.811 or Latilactobacillus_curvatus_ELA214061__testmultiplegenomes.RAST.CDS.1420 or Latilactobacillus_curvatus_ELA214061__testmultiplegenomes.RAST.CDS.1079 or Latilactobacillus_curvatus_ELA214061__testmultiplegenomes.RAST.CDS.375 or Latilactobacillus_curvatus_ELA214061__testmultiplegenomes.RAST.CDS.369 | -
rxn10290_c0: myristoyl-lipoteichoic acid synthesis (n=24), linked, unsubstituted | 24 CDPglycerol + Diglucosyl-1,2 dimyristoylglycerol ⇌ 24 CMP + 24 H+ + Myristoyllipoteichoic acid (n=24), linked, unsubstituted | cytosol_0 | 2.7.8.12 | Latilactobacillus_curvatus_ELA214061__testmultiplegenomes.RAST.CDS.1653 | -
rxn10299_c0: myristoyl-lipoteichoic acid synthesis (n=24), linked, glucose substituted | 24 UDP-glucose + Myristoyllipoteichoic acid (n=24), linked, unsubstituted ⇌ 24 UDP + Myristoyllipoteichoic acid (n=24), linked, glucose substituted | cytosol_0 | 2.4.1.52 | Latilactobacillus_curvatus_ELA214061__testmultiplegenomes.RAST.CDS.1656 | -
rxn10308_c0: myristoyl-lipoteichoic acid synthesis (n=24), linked, N-acetylglucosamine substituted | 24 UDP-N-acetylglucosamine + Myristoyllipoteichoic acid (n=24), linked, unsubstituted ⇌ 24 UDP + Myristoyllipoteichoic acid (n=24), linked, N-acetyl-D-glucosamine | cytosol_0 | 2.7.8.- | Latilactobacillus_curvatus_ELA214061__testmultiplegenomes.RAST.CDS.959 | -
rxn03409_c0: Undecaprenyl-diphospho-N-acetylmuramoyl-(N-acetylglucosamine)- | ATP + NH3 + Undecaprenyl-diphospho-N-acetylmuramoyl--N-acetylglucosamine-L-ala-D-glu-meso-2-6-diaminopimeloyl-D-ala-D-ala → ADP + Phosphate + H+ + Undecaprenyl-diphospho-N-acetylmuramoyl-(N-acetylglucosamine)-L-alanyl-D-glutaminyl-meso-2,6-diaminopimeloyl-D-alanyl-D-alanine | cytosol_0 | 6.3.1.2 | Latilactobacillus_curvatus_ELA214061__testmultiplegenomes.RAST.CDS.586 | -
rxn10192_c0: CDP-glycerol:poly(glycerophosphate) glycerophosphotransferase | 45 CDPglycerol + N-Acetyl-beta-D-mannosaminyl-1,4-N-acetyl-D- glucosaminyldiphosphoundecaprenol ⇌ 45 CMP + 45 H+ + Prenol-45n teichoic acid | cytosol_0 | 2.7.8.12 | Latilactobacillus_curvatus_ELA214061__testmultiplegenomes.RAST.CDS.1653 | -
rxn10193_c0: Poly(glycerol-phosphate) alpha-glucosyltransferase | 45 UDP-glucose + Prenol-45n teichoic acid ⇌ 45 UDP + Prenol-45n teichoic acid-glucose substituted | cytosol_0 | 2.4.1.52 | Latilactobacillus_curvatus_ELA214061__testmultiplegenomes.RAST.CDS.1656 | -
rxn04133_c0: rxn04133 | H2O + 5-Hydroxyisourate → CO2 + H+ + Allantoin | cytosol_0 | - | unknown gene | -
rxn10289_c0: palmitoyl-lipoteichoic acid synthesis (n=24), linked, unsubstituted | 24 CDPglycerol + Diglucosyl-1,2 dipalmitoylglycerol ⇌ 24 CMP + 24 H+ + Palmitoyllipoteichoic acid (n=24), linked, unsubstituted | cytosol_0 | 2.7.8.12 | Latilactobacillus_curvatus_ELA214061__testmultiplegenomes.RAST.CDS.1653 | -
rxn10298_c0: palmitoyl-lipoteichoic acid synthesis (n=24), linked, glucose substituted | 24 UDP-glucose + Palmitoyllipoteichoic acid (n=24), linked, unsubstituted ⇌ 24 UDP + Palmitoyllipoteichoic acid (n=24), linked, glucose substituted | cytosol_0 | 2.4.1.52 | Latilactobacillus_curvatus_ELA214061__testmultiplegenomes.RAST.CDS.1656 | -
rxn10307_c0: palmitoyl-lipoteichoic acid synthesis (n=24), linked, N-acetylglucosamine substituted | 24 UDP-N-acetylglucosamine + Palmitoyllipoteichoic acid (n=24), linked, unsubstituted ⇌ 24 UDP + Palmitoyllipoteichoic acid (n=24), linked, N-acetyl-D-glucosamine | cytosol_0 | 2.7.8.- | Latilactobacillus_curvatus_ELA214061__testmultiplegenomes.RAST.CDS.959 | -
rxn10255_c0: isotetradecanoyl-Diacylglycerol kinase | ATP + 1,2-Diisotetradecanoyl-sn-glycerol ⇌ ADP + 1,2-diisotetradecanoyl-sn-glycerol 3-phosphate | cytosol_0 | 2.7.1.107 | Latilactobacillus_curvatus_ELA214061__testmultiplegenomes.RAST.CDS.1210 | -
rxn10222_c0: isotetradecanoyl-phosphatidate cytidylyltransferase | CTP + 1,2-diisotetradecanoyl-sn-glycerol 3-phosphate → PPi + H+ + CDP-1,2-diisotetradecanoylglycerol | cytosol_0 | 2.7.7.41 | Latilactobacillus_curvatus_ELA214061__testmultiplegenomes.RAST.CDS.243 | -
rxn08295_c0: diacylglycerol kinase (n-C14:0) | ATP + 1,2-Diacyl-sn-glycerol ditetradecanoyl → ADP + 1,2-ditetradecanoyl-sn-glycerol 3-phosphate | cytosol_0 | 2.7.1.107 | Latilactobacillus_curvatus_ELA214061__testmultiplegenomes.RAST.CDS.1210 | -
rxn08307_c0: CDP-diacylglycerol synthetase (n-C14:0) | CTP + 1,2-ditetradecanoyl-sn-glycerol 3-phosphate → PPi + H+ + CDP-1,2-ditetradecanoylglycerol | cytosol_0 | 2.7.7.41 | Latilactobacillus_curvatus_ELA214061__testmultiplegenomes.RAST.CDS.243 | -
rxn08298_c0: diacylglycerol kinase (n-C16:1) | ATP + 1,2-Diacyl-sn-glycerol dihexadec-9-enoyl → ADP + 1,2-dihexadec-9-enoyl-sn-glycerol 3-phosphate | cytosol_0 | 2.7.1.107 | Latilactobacillus_curvatus_ELA214061__testmultiplegenomes.RAST.CDS.1210 | -
rxn08310_c0: CDP-diacylglycerol synthetase (n-C16:1) | CTP + 1,2-dihexadec-9-enoyl-sn-glycerol 3-phosphate → PPi + H+ + CDP-1,2-dihexadec-9-enoylglycerol | cytosol_0 | 2.7.7.41 | Latilactobacillus_curvatus_ELA214061__testmultiplegenomes.RAST.CDS.243 | -
rxn42230_c0 | 2 ATP + Reduced-Flavoproteins + 2 Cbi(II) ⇌ 3 H+ + 2 Triphosphate + 2 Adenosyl cobinamide + Oxidized-Flavoproteins | cytosol_0 | 2.5.1.17 | Latilactobacillus_curvatus_ELA214061__testmultiplegenomes.RAST.CDS.1160 | -
rxn10052_c0: adenylate kinase (Inorganic triphosphate) | AMP + Triphosphate ⇌ ADP + PPi | cytosol_0 | - | Latilactobacillus_curvatus_ELA214061__testmultiplegenomes.RAST.CDS.1063 | -
rxn23589_c0: RXN-13329 | NH3 + Glyoxalate → H2O + Iminoglycine | cytosol_0 | - | unknown gene | -
rxn08502_e0: enterobactin Fe(III) binding (spontaneous) | Enterobactin + fe3 → Fe-enterochlin | extracellular_0 | - | unknown gene | -
rxn08708_c0: LPS heptose kinase I (LPS core synthesis) | ATP + heptosyl-heptosyl-kdo2-lipidA → phospho-heptosyl-heptosyl-kdo2-lipidA + 4 H+ + ADP | cytosol_0 | - | unknown gene | -
rxn08712_c0: heptosyltransferase III (LPS core synthesis) | ADP-L-glycero-D-manno-heptose + phospho-heptosyl-heptosyl-kdo2-lipidA → ADP + heptosyl-phospho-heptosyl-heptosyl-kdo2-lipidA | cytosol_0 | - | unknown gene | -
rxn08709_c0: LPS heptose kinase II (LPS core synthesis) | ATP + heptosyl-phospho-heptosyl-heptosyl-kdo2-lipidA → phospho-heptosyl-phospho-heptosyl-heptosyl-kdo2-lipidA + H+ + ADP | cytosol_0 | - | unknown gene | -
rxn08954_c0: 3-deoxy-D-manno-octulosonic acid transferase III (LPS core biosynthesis) | CMP-KDO + phospho-heptosyl-phospho-heptosyl-heptosyl-kdo2-lipidA → CMP + H+ + kdo-phospho-heptosyl-phospho-heptosyl-heptosyl-kdo2-lipidA | cytosol_0 | - | unknown gene | -
rxn09225_c0: rhamnosyltransferase I (LPS core biosynthesis) | 4 H+ + kdo-phospho-heptosyl-phospho-heptosyl-heptosyl-kdo2-lipidA + dTDP-rhamnose → dTDP + inner core oligosaccharide lipid A | cytosol_0 | - | unknown gene | -
rxn08618_c0: glucosyltransferase I (LPS core synthesis) | UDP-glucose + inner core oligosaccharide lipid A → glucosyl-inner core oligosaccharide lipid A + 4 H+ + UDP | cytosol_0 | - | unknown gene | -
rxn08583_c0: galactosyltransferase I (LPS core synthesis) | glucosyl-inner core oligosaccharide lipid A + UDP-glucose → galactosyl-glucosyl-inner core oligosaccharide lipid A + UDP | cytosol_0 | - | unknown gene | -
rxn08619_c0: glucosyltransferase II (LPS core synthesis) | UDP-glucose + galactosyl-glucosyl-inner core oligosaccharide lipid A → UDP + glucosyl-galactosyl-glucosyl-inner core oligosaccharide lipid A | cytosol_0 | - | unknown gene | -
rxn08620_c0: glucosyltransferase III (LPS core synthesis) | UDP-glucose + glucosyl-galactosyl-glucosyl-inner core oligosaccharide lipid A → UDP + glucosyl-glucosyl-galactosyl-glucosyl-inner core oligosaccharide lipid A | cytosol_0 | - | unknown gene | -
rxn08713_c0: heptosyltransferase IV (LPS core synthesis) | glucosyl-glucosyl-galactosyl-glucosyl-inner core oligosaccharide lipid A + ADP-L-glycero-D-manno-heptose → ADP + core oligosaccharide lipid A | cytosol_0 | - | unknown gene | -
rxn13149_c0: Hypothetical enzyme | 2 O2 + 2 CO2 + Pimeloyl-CoA + 2 CoA → 3 Malonyl-CoA + 2 H2O + 2 H+ | cytosol_0 | - | unknown gene | -
rxn00137_c0: Adenosine 3 5 bisphosphate 3 phosphohydrolase | H2O + Adenosine 3-5-bisphosphate → Phosphate + AMP | cytosol_0 | 3.1.3.7 | unknown gene | -
rxn12225_c0: 2-octaprenylphenol hydroxylase | 2 2-Octaprenylphenol + O2 → 2 2-Octaprenyl-6-hydroxyphenol | cytosol_0 | - | unknown gene | -
rxn04675_c0: menaquinone biosynthesis protein related | H+ + 2-Oxoglutarate + Isochorismate → SHCHC + Pyruvate + CO2 | cytosol_0 | 2.5.1.64, 4.1.1.71, 4.1.3.- | unknown gene | -
rxn02898_c0: O-Succinylbenzoyl-CoA 1,4-dihydroxy-2-naphthoate-lyase | Succinylbenzoyl-CoA → 1-4-Dihydroxy-2-naphthoate + CoA | cytosol_0 | 4.1.3.36 | unknown gene | -